Glycosphingolipid biosynthesis-ganglio series in Homo sapiens
Subsystem of blankName (saracardoso/Metabolic_Models), a genome-scale metabolic model of Homo sapiens. It holds 32 reactions and 24 genes.

reaction | equation | compartment | EC | gene rule | PMID
MAR00815 | LacCer pool + UDP-N-acetyl-D-galactosamine => GA2 + H+ + UDP | cytosol | 2.4.1.92 | B4GALNT1 | -
MAR00816 | GA2 + UDP-galactose => GA1 + H+ + UDP | cytosol | 2.4.1.62 | B3GALT4 | -
MAR00817 | CMP-N-acetylneuraminate + GA1 => CMP + GM1b + H+ | cytosol | 2.4.99.4 | ST3GAL1 or ST3GAL4 or ST3GAL2 | -
MAR00822 | CMP-N-acetylneuraminate + GM1b => CMP + GD1c + H+ | cytosol | 2.4.99.- | ST8SIA5 | - Closed in the default model.
MAR00823 | CMP-N-acetylneuraminate + GM1b => CMP + GD1a + H+ | cytosol | 2.4.99.-, 2.4.99.7 | ST6GALNAC5 or ST6GALNAC4 or ST6GALNAC6 or ST6GALNAC3 | -
MAR00838 | GD1a + H2O => GM1 + N-acetylneuraminate | cytosol | 3.2.1.18 | NEU2 or NEU3 or NEU4 or NEU1 | -
MAR00830 | GM1 + H2O => galactose + GM2 | cytosol | 3.2.1.23 | LCT and GLB1L and GLB1 and TMPPE | -
MAR00828 | GM2 + H2O => GM3 + N-acetylgalactosamine | cytosol | 3.2.1.52 | HEXB or HEXD or HEXA | -
MAR00825 | GM3 + H2O => LacCer pool + N-acetylneuraminate | cytosol | 3.2.1.18 | NEU2 or NEU3 or NEU4 or NEU1 | -
MAR00824 | CMP-N-acetylneuraminate + LacCer pool => CMP + GM3 + H+ | cytosol | 2.4.99.9 | ST3GAL5 | -
MAR00827 | GM3 + UDP-N-acetyl-D-galactosamine => GM2 + H+ + UDP | cytosol | 2.4.1.92 | B4GALNT1 | -
MAR00829 | GM2 + UDP-galactose => GM1 + H+ + UDP | cytosol | 2.4.1.62 | B3GALT4 | -
MAR00837 | CMP-N-acetylneuraminate + GM1 => CMP + GD1a + H+ | cytosol | 2.4.99.4 | ST3GAL1 or ST3GAL4 or ST3GAL2 | -
MAR00839 | CMP-N-acetylneuraminate + GD1a => CMP + GT1a + H+ | cytosol | 2.4.99.- | ST8SIA5 | - Closed in the default model.
MAR00854 | CMP-N-acetylneuraminate + GT1a => CMP + GQ1b + H+ | cytosol | 2.4.99.8 | ST8SIA1 | - Closed in the default model.
MAR00847 | GQ1b + H2O => GT1b + N-acetylneuraminate | cytosol | 3.2.1.18 | NEU2 or NEU3 or NEU4 or NEU1 | - Closed in the default model.
MAR00845 | GT1b + H2O => GD1b + N-acetylneuraminate | cytosol | 3.2.1.18 | NEU2 or NEU3 or NEU4 or NEU1 | - Closed in the default model.
MAR00844 | CMP-N-acetylneuraminate + GD1b => CMP + GT1b + H+ | cytosol | 2.4.99.4 | ST3GAL1 or ST3GAL4 or ST3GAL2 | -
MAR00846 | CMP-N-acetylneuraminate + GT1b => CMP + GQ1b + H+ | cytosol | 2.4.99.- | ST8SIA5 | - Closed in the default model.
MAR00848 | CMP-N-acetylneuraminate + GT1b => CMP + GQ1balpha + H+ | cytosol | 2.4.99.- | ST6GALNAC6 | -
MAR00853 | CMP-N-acetylneuraminate + GD1a => CMP + GT1b + H+ | cytosol | 2.4.99.8 | ST8SIA1 | - Closed in the default model.
MAR00852 | CMP-N-acetylneuraminate + GM1 => CMP + GD1b + H+ | cytosol | 2.4.99.8 | ST8SIA1 | -
MAR00850 | GM2 + H2O => GA2 + N-acetylneuraminate | cytosol | 3.2.1.18 | NEU2 or NEU3 or NEU4 or NEU1 | - Closed in the default model.
MAR00821 | GA2 + H2O => LacCer pool + N-acetylgalactosamine | cytosol | 3.2.1.52 | HEXB or HEXD or HEXA | -
MAR00849 | CMP-N-acetylneuraminate + GA2 => CMP + GM2 + H+ | cytosol | 2.4.99.9 | ST6GALNAC2 or ST3GAL5 | - Closed in the default model.
MAR00851 | CMP-N-acetylneuraminate + GM2 => CMP + GD2 + H+ | cytosol | 2.4.99.8 | ST8SIA1 | - Closed in the default model.
MAR00843 | GD2 + UDP-galactose => GD1b + H+ + UDP | cytosol | 2.4.1.62 | B3GALT4 | -
MAR00841 | CMP-N-acetylneuraminate + GM3 => CMP + GD3 + H+ | cytosol | 2.4.99.8 | ST8SIA1 | - Closed in the default model.
MAR00842 | GD3 + UDP-N-acetyl-D-galactosamine => GD2 + H+ + UDP | cytosol | 2.4.1.92 | B4GALNT1 | -
MAR00855 | CMP-N-acetylneuraminate + GD3 => CMP + GT3 + H+ | cytosol | 2.4.99.8, 2.4.99.- | ST8SIA5 or ST8SIA1 | -
MAR00819 | GA1 + H2O => GA2 + galactose | cytosol | 3.2.1.23 | LCT and GLB1L and GLB1 and TMPPE | - Closed in the default model.
MAR00820 | CMP-N-acetylneuraminate + GA1 => CMP + GM1 + H+ | cytosol | 2.4.99.9 | ST3GAL5 | -